gluconeogenesis III in an organism or community that the file does not name
Subsystem of filtered-Reactions.tbl (DriesClose/Validation-PaRMMoSaHN), a genome-scale metabolic model of an organism or community that the file does not name. It holds 13 reactions and 7 genes.

1. 2-phospho-D-glycerate hydro-lyase (phosphoenolpyruvate-forming) (rxn00459_c0), EC 4.2.1.11
   2-Phospho-D-glycerate <=> H2O + Phosphoenolpyruvate  (cytosol)
   Genes: KMAKEL_01770 or KMAKEL_20325

2. D-glucose-6-phosphate aldose-ketose-isomerase (rxn00558_c0), EC 5.3.1.9
   D-glucose-6-phosphate <=> D-fructose-6-phosphate  (cytosol)
   Genes: KMAKEL_10555

3. beta-D-Glucose 6-phosphate ketol-isomerase (rxn02380_c0), EC 5.3.1.9
   beta-D-Glucose 6-phosphate <=> D-fructose-6-phosphate  (cytosol)
   Genes: KMAKEL_10555

4. D-fructose-1,6-bisphosphate D-glyceraldehyde-3-phosphate-lyase (glycerone-phosphate-forming) (rxn00786_c0), EC 4.1.2.13, 4.1.2.7
   D-fructose-1,6-bisphosphate <=> Glycerone-phosphate + Glyceraldehyde3-phosphate  (cytosol)
   Genes: KMAKEL_03410

5. D-glyceraldehyde-3-phosphate aldose-ketose-isomerase (rxn00747_c0), EC 5.3.1.1
   Glyceraldehyde3-phosphate <=> Glycerone-phosphate  (cytosol)
   Genes: KMAKEL_15715

6. Sedoheptulose 1,7-bisphosphate D-glyceraldehyde-3-phosphate-lyase (rxn01334_c0), EC 4.1.2.13, 4.1.2.7
   Sedoheptulose 1,7-bisphosphate <=> Glycerone-phosphate + D-Erythrose4-phosphate  (cytosol)
   Genes: KMAKEL_03410

7. D-Fructose 1-phosphate D-glyceraldehyde-3-phosphate-lyase (rxn01870_c0), EC 4.1.2.13, 4.1.2.7
   D-fructose-1-phosphate <=> Glycerone-phosphate + D-Glyceraldehyde  (cytosol)
   Genes: KMAKEL_03410

8. beta-D-fructose-1,6-bisphosphate D-glyceraldehyde-3-phosphate-lyase (glycerone-phosphate-forming) (rxn15116_c0), EC 4.1.2.13, 4.1.2.7
   1,6-di-O-phosphonato-beta-D-fructofuranose <=> Glycerone-phosphate + Glyceraldehyde3-phosphate  (cytosol)
   Genes: KMAKEL_03410

9. D-Glyceraldehyde-3-phosphate:NAD+ oxidoreductase(phosphorylating) (rxn00781_c0), EC 1.2.1.12
   Phosphate + NAD + Glyceraldehyde3-phosphate <=> H+ + NADH + 1,3-Bisphospho-D-glycerate  (cytosol)
   Genes: KMAKEL_15705

10. ATP:3-phospho-D-glycerate 1-phosphotransferase (rxn01100_c0), EC 2.7.2.3
   ATP + 3-Phosphoglycerate <=> ADP + 1,3-Bisphospho-D-glycerate  (cytosol)
   Genes: KMAKEL_15710

11. alpha-D-Glucose 6-phosphate ketol-isomerase (rxn01977_c0), EC 5.3.1.9
   D-glucose-6-phosphate <=> beta-D-Glucose 6-phosphate  (cytosol)
   Genes: KMAKEL_10555

12. 3-Phospho-D-erythronate hydro-lyase (rxn02936_c0), EC 4.2.1.11
   3-Phospho-D-erythronate <=> H2O + Phosphoenol-4-deoxy-3-tetrulosonate  (cytosol)
   Genes: KMAKEL_01770 or KMAKEL_20325

13. alpha-D-Glucose 6-phosphate ketol-isomerase (rxn15364_c0), EC 5.3.1.9
   6-O-phosphonato-alpha-D-glucopyranose <=> 6-O-phosphonato-beta-D-fructofuranose  (cytosol)
   Genes: KMAKEL_10555